Cardiolipin Biosynthesis CL(15:0/i-17:0/a-21:0/a-25:0) (SMP0223246)

Organism: Homo sapiens
Category: Metabolic

Description:
Cardiolipin (CL) is an important component of the inner mitochondrial membrane where it constitutes about 20% of the total lipid composition. It is essential for the optimal function of numerous enzymes that are involved in mitochondrial energy metabolism (Wikipedia). Cardiolipin biosynthesis occurs mainly in the mitochondria, but there also exists an alternative synthesis route for CDP-diacylglycerol that takes place in the endoplasmic reticulum. This second route may supplement this pathway. All membrane-localized enzymes are coloured dark green in the image. First, dihydroxyacetone phosphate (or glycerone phosphate) from glycolysis is used by the cytosolic enzyme glycerol-3-phosphate dehydrogenase [NAD(+)] to synthesize sn-glycerol 3-phosphate. Second, the mitochondrial outer membrane enzyme glycerol-3-phosphate acyltransferase esterifies an acyl-group to the sn-1 position of sn-glycerol 3-phosphate to form 1-acyl-sn-glycerol 3-phosphate (lysophosphatidic acid or LPA). Third, the enzyme 1-acyl-sn-glycerol-3-phosphate acyltransferase converts LPA into phosphatidic acid (PA or 1,2-diacyl-sn-glycerol 3-phosphate) by esterifying an acyl-group to the sn-2 position of the glycerol backbone. PA is then transferred to the inner mitochondrial membrane to continue cardiolipin synthesis. Fourth, magnesium-dependent phosphatidate cytidylyltransferase catalyzes the conversion of PA into CDP-diacylglycerol. Fifth, CDP-diacylglycerol--glycerol-3-phosphate 3-phosphatidyltransferase synthesizes phosphatidylglycerophosphate (PGP). Sixth, phosphatidylglycerophosphatase and protein-tyrosine phosphatase dephosphorylates PGP to form phosphatidylglycerol (PG). Last, cardiolipin synthase catalyzes the synthesis of cardiolipin by transferring a phosphatidyl group from a second CDP-diacylglycerol to PG. It requires a divalent metal cation cofactor.

Reactions among these elements:
1. Dihydroxyacetone phosphate + NADH => Glycerol 3-phosphate + NAD; enzyme: Glycerol-3-phosphate dehydrogenase [NAD(+)], cytoplasmic (GPD1)
2. CDP-DG(15:0/15:0) + Glycerol 3-phosphate => PGP(15:0/15:0) + Cytidine monophosphate; enzyme: CDP-diacylglycerol--glycerol-3-phosphate 3-phosphatidyltransferase, mitochondrial

Proteins:
Glycerol-3-phosphate dehydrogenase [NAD(+)], cytoplasmic (GPD1, P21695); 1-Acyl-sn-glycerol-3-phosphate acyltransferase epsilon (AGPAT5, Q9NUQ2); Phosphatidate cytidylyltransferase 2 (CDS2, O95674); CDP-diacylglycerol--glycerol-3-phosphate 3-phosphatidyltransferase, mitochondrial (PGS1, Q32NB8); Phosphatidylglycerophosphatase and protein-tyrosine phosphatase 1 (PTPMT1, Q8WUK0); Cardiolipin synthase (CRLS1, Q9UJA2); Glycerol-3-phosphate acyltransferase

Genes in the diagram:
GPAM

Metabolites:
CDP-DG(15:0/15:0); Coenzyme A; Cytidine monophosphate; Cytidine triphosphate; Dihydroxyacetone phosphate; Glycerol 3-phosphate; Hydrogen Ion; LysoPA(15:0/0:0); NAD; NADH; Oleoyl-CoA; PA(15:0/15:0); PG(16:0/16:0); PGP(15:0/15:0); Phosphate; Pyrophosphate; Tetradecanoyl-CoA ; Water

References:
PMID 16678169, PMID 21173190, PMID 22409430, PMID 18238778, PMID 16460752, PMID 24549054, PMID 7772607, PMID 14702039, PMID 17974005